AGORA2 Pseudomonas aeruginosa LCT PA102: Alanine and aspartate metabolism
Organism: Pseudomonas aeruginosa LCT PA102
11 reactions and 29 genes.
Reactions are grouped by the subsystem they have in other AGORA2 strains.

reaction | equation | compartment | EC | gene rule | PMID
Alanine Racemase | L-alanine ⇌ D-alanine | cytoplasm | 5.1.1.1 | 1168061.3.2592.peg or 1168061.3.2985.peg | -
D-alanine--D-alanine ligase (EC 6.3.2.4) | 2 D-alanine + ATP → ADP + D-Alanyl-D-alanine + H+ + phosphate | cytoplasm | 6.3.2.4 | - | -
D-Amino acid dehydrogenase | D-alanine + FAD + H2O → FADH2 + Ammonium + Pyruvate | cytoplasm | 1.4.99.1 | W7O_RS0115235 or WP_003098274.1 | -
ala-L[c]:3-oxopropanoate aminotransferase | 2-methyl-3-oxopropanoate + L-alanine ⇌ (S)-3-aminoisobutyric acid + Pyruvate | cytoplasm | 2.6.1.18 | W7O_RS0115280 or W7O_RS0118205 or W7O_RS0117765 or W7O_RS0112615 or W7O_RS0117315 | -
N-Acetyl-L-Aspartate Amidohydrolase | N-acetyl-L-aspartate(2-) + H2O → Acetate + L-aspartate | cytoplasm | 3.5.1.15 | W7O_RS0113195 | -
Argininosuccinate Synthase | L-aspartate + ATP + L-citrulline → AMP + N(omega)-(L-Arginino)succinate + H+ + Diphosphate | cytoplasm | 6.3.4.5 | 1168061.3.4735_23.peg | -
Argininosuccinate Lyase | N(omega)-(L-Arginino)succinate ⇌ L-arginine + Fumarate | cytoplasm | 4.3.2.1 | 1168061.3.2947_26.peg or 1168061.3.4743_25.peg or 1168061.3.5647_25.peg | -
Asparagine Synthase (Glutamine-Hydrolysing) | L-aspartate + ATP + L-glutamine + H2O → AMP + L-asparagine + L-glutamate + H+ + Diphosphate | cytoplasm | 6.3.5.4 | 1168061.3.1195_11.peg or 1168061.3.255_11.peg or 1168061.3.2664_11.peg or 1168061.3.3320_11.peg or 1168061.3.4781_11.peg or 1168061.3.5100_11.peg | -
L-Asparagine Amidohydrolase / Cyanoamino Acid Metabolism / Nitrogen Metabolism Ec:3.5.1.1 Ec:3.5.1.38 | L-asparagine + H2O → L-aspartate + Ammonium | cytoplasm | 3.5.1.38 | 1168061.3.6216_16.peg or 1168061.3.926_15.peg | -
L-aspartase | L-aspartate → Fumarate + Ammonium | cytoplasm | 4.3.1.1 | WP_003096822.1 or W7O_RS0115870 or W7O_RS0105130 | -
Aspartate Transaminase | 2-Oxoglutarate + L-aspartate ⇌ L-glutamate + Oxaloacetate | cytoplasm | 2.6.1.1 | 1168061.3.2640.peg or 1168061.3.2967.peg or 1168061.3.310.peg or 1168061.3.3122.peg | -

Genes: 1168061.3.2592.peg, 1168061.3.2985.peg, 1168061.3.2947_26.peg, 1168061.3.4743_25.peg, 1168061.3.5647_25.peg, 1168061.3.4735_23.peg, 1168061.3.1195_11.peg, 1168061.3.255_11.peg, 1168061.3.2664_11.peg, 1168061.3.3320_11.peg, 1168061.3.4781_11.peg, 1168061.3.5100_11.peg, WP_003096822.1, W7O_RS0115870, W7O_RS0105130, 1168061.3.2640.peg, 1168061.3.2967.peg, 1168061.3.310.peg, 1168061.3.3122.peg, W7O_RS0115235, WP_003098274.1, W7O_RS0115280, W7O_RS0118205, W7O_RS0117765, W7O_RS0112615, W7O_RS0117315, W7O_RS0113195, 1168061.3.6216_16.peg, 1168061.3.926_15.peg